One subsystem of AGORA2 Salmonella enterica subsp enterica serovar Montevideo str 531954, a genome-scale metabolic model of Salmonella enterica subsp enterica serovar Montevideo str 531954, version 2.01: 46 reactions and 66 genes.

1. 1-Pyrroline-4-hydroxy-2-carboxylate aminohydrolase (decyclizing), EC 3.5.4.22
   1-Pyrroline-4-hydroxy-2-carboxylate + H2O + H+ <=> 2,5-Dioxopentanoate + Ammonium  (cytosol)
   Genes: SEEM954_RS28920

2. 5-deoxyadenosine nuclosidase
   5-Deoxyadenosine + H2O => 5-deoxyribose + Adenine  (cytosol)

3. acetylornithine transaminase, EC 2.6.1.11
   N(2)-acetyl-L-ornithine + 2-Oxoglutarate <=> 2-acetamido-5-oxopentanoate + L-glutamate  (cytosol)
   Genes: 745022.3.907_7.peg

4. glutamate 5-kinase, EC 2.7.2.11
   ATP + L-glutamate => ADP + L-Glutamate 5-phosphate  (cytosol)
   Genes: 745022.3.1109.peg

5. Glutamate-5-semialdehyde dehydrogenase, reversible, EC 1.2.1.41
   L-Glutamate 5-phosphate + H+ + NADPH <=> L-Glutamate 5-semialdehyde + NADP+ + phosphate  (cytosol)
   Genes: 745022.3.1110.peg

6. ornithine transacetylase, EC 2.3.1.35
   N(2)-acetyl-L-ornithine + L-glutamate <=> N-acetyl-L-glutamate(2-) + Ornithine  (cytosol)
   Genes: 745022.3.906_17.peg

7. acetylglutamate kinase, EC 2.7.2.8
   N-acetyl-L-glutamate(2-) + ATP => N-acetyl-L-gamma-glutamyl phosphate(3-) + ADP  (cytosol)
   Genes: (SEEM954_RS26335 or WP_001068659.1) or (WP_001068659.1 or SEEM954_RS26335)

8. L-Arginine:glycine amidinotransferase
   4-Aminobutanoate + L-arginine <=> 4-Guanidinobutanoate + Ornithine  (cytosol)
   Genes: SEEM954_RS21980 or SEEM954_RS26305 or WP_000130179.1 or SEEM954_RS39325

9. 4-Guanidinobutanoate amidinohydrolase
   4-Guanidinobutanoate + H2O <=> 4-Aminobutanoate + Urea  (cytosol)
   Genes: WP_001180672.1 or SEEM954_RS22745

10. Adenosylmethionine Decarboxylase, EC 4.1.1.50
   S-Adenosyl-L-methionine + H+ => S-Adenosylmethioninamine + CO2  (cytosol)
   Genes: SEEM954_RS36045

11. allophanate hydrolase, EC 3.5.1.54
   Allophanate + H2O + 3 H+ => 2 CO2 + 2 Ammonium  (cytosol)
   Genes: SEEM954_RS30405 and SEEM954_RS30410

12. amidase, EC 3.5.1.4
   4-Guanidinobutanamide + H2O => 4-Guanidinobutanoate + Ammonium  (cytosol)
   Genes: SEEM954_RS27240

13. amidase, EC 3.5.1.4
   H2O + 2-Phenylacetamide => Ammonium + phenylacetate  (cytosol)
   Genes: SEEM954_RS27240

14. amidase, EC 3.5.1.4
   Acetamide + H2O => Acetate + Ammonium  (cytosol)
   Genes: SEEM954_RS27240

15. amidase, EC 3.5.1.4
   Acrylamide + H2O => acrylate + Ammonium  (cytosol)
   Genes: SEEM954_RS27240

16. Arginine deiminase, EC 3.5.3.6
   L-arginine + H2O => L-citrulline + Ammonium  (cytosol)
   Genes: (WP_000410844.1 or SEEM954_RS27985) or (WP_000410844.1 or SEEM954_RS27985)

17. arginine decarboxylase, EC 4.1.1.19
   L-arginine + H+ => agmatinium(2+) + CO2  (cytosol)
   Genes: SEEM954_RS27120 or SEEM954_RS41610 or (WP_000978690.1 or WP_001278580.1)

18. agmatinase, EC 3.5.3.11
   agmatinium(2+) + H2O => Putrescine + Urea  (cytosol)
   Genes: SEEM954_RS41605 or WP_000105550.1

19. Spermidine:putrescine 4-aminobutyltransferase
   Putrescine + Spermidine <=> trimethylenediaminium + Homospermidine  (cytosol)
   Genes: SEEM954_RS24110 or SEEM954_RS26270 or WP_000197213.1

20. Putrescine:putrescine 4-aminobutyltransferase (ammonia-forming)
   2 Putrescine <=> Homospermidine + Ammonium  (cytosol)
   Genes: WP_000197213.1 or SEEM954_RS26270 or SEEM954_RS24110

21. Putrescine Transaminase, EC 2.6.1.29
   2-Oxoglutarate + Putrescine => 4-Aminobutanal + L-glutamate  (cytosol)
   Genes: WP_000581214.1 or SEEM954_RS22200

22. Arginine racemase
   L-arginine <=> D-arginine  (cytosol)
   Genes: SEEM954_RS38860 or SEEM954_RS25725

23. Arginine succinyltransferase, EC 2.3.1.109
   L-arginine + Succinyl-CoA => CoA + H+ + N2-Succinyl-L-arginine  (cytosol)
   Genes: SEEM954_RS32790 or WP_001263885.1

24. Succinylarginine dihydrolase, EC 2.6.1.69
   2 H2O + 2 H+ + N2-Succinyl-L-arginine => CO2 + 2 Ammonium + N2-Succinyl-L-ornithine  (cytosol)
   Genes: (SEEM954_RS32800 or WP_000123953.1) or (WP_000410844.1 or SEEM954_RS27985)

25. Succinylornithine transaminase, EC 2.6.1.81
   2-Oxoglutarate + N2-Succinyl-L-ornithine => L-glutamate + N2-Succinyl-L-glutamate 5-semialdehyde  (cytosol)
   Genes: SEEM954_RS32785

26. Succinylglutamic semialdehyde dehydrogenase, EC 1.2.1.71
   H2O + NAD+ + N2-Succinyl-L-glutamate 5-semialdehyde => 2 H+ + NADH + N2-Succinyl-L-glutamate  (cytosol)
   Genes: SEEM954_RS32795

27. Succinylglutamate desuccinylase, EC 3.5.1.96
   H2O + N2-Succinyl-L-glutamate => L-glutamate + Succinate  (cytosol)
   Genes: (WP_000368447.1 or SEEM954_RS32805) or (WP_000368447.1 or SEEM954_RS32805)

28. Carbamate kinase, EC 2.7.2.2
   ATP + CO2 + Ammonium <=> ADP + Carbamoyl phosphate + 2 H+  (cytosol)
   Genes: WP_000428751.1 or SEEM954_RS27980

29. N-acetylornithine carbamoyltransferase, EC 2.1.3.9
   N(2)-acetyl-L-ornithine + Carbamoyl phosphate => N-Acetyl-L-citrulline + phosphate  (cytosol)
   Genes: WP_000087326.1 or SEEM954_RS41595 or WP_000098659.1 or SEEM954_RS39330

30. Creatinine iminohydrolase
   creatinine + H2O + H+ <=> N-Methylhydantoin + Ammonium  (cytosol)
   Genes: SEEM954_RS34800 or WP_001176283.1

31. Diamine oxidase
   1,5-Diaminopentane + H2O + O2 => 5-Aminopentanal + Hydrogen peroxide + Ammonium  (cytosol)
   Genes: WP_001094307.1

32. L-Erythro-4-Hydroxyglutamate:2-Oxoglutarate Aminotransferase, EC 2.6.1.1
   2-Oxoglutarate + erythro-4-hydroxy-L-glutamate(1-) => 4-hydroxy-2-oxoglutarate(2-) + L-glutamate  (cytosol)
   Genes: SEEM954_RS31460 or WP_000462653.1

33. 2-dehydro-3-deoxy-phosphogluconate aldolase, EC 4.1.2.14
   4-hydroxy-2-oxoglutarate(2-) <=> glyoxylate + Pyruvate  (cytosol)
   Genes: (SEEM954_RS36565 and (SEEM954_RS36565 or SEEM954_RS27890 or SEEM954_RS24740)) or (SEEM954_RS27890 or SEEM954_RS24740 or SEEM954_RS36565)

34. gamma-glutamyl-gamma aminobutyric acid dehydrogenase, EC 1.2.1.-
   gamma-glutamyl-gamma-butyraldehyde + H2O + NADP+ <=> gamma-glutamyl-gamma aminobutyric acid + 2 H+ + NADPH  (cytosol)
   Genes: SEEM954_RS23700 or WP_001289142.1 or WP_000799940.1

35. Gamma-glutamyl-gamma aminobutyric acid dehydrogenase, NAD, EC 1.2.1.-
   gamma-glutamyl-gamma-butyraldehyde + H2O + NAD+ <=> gamma-glutamyl-gamma aminobutyric acid + 2 H+ + NADH  (cytosol)
   Genes: SEEM954_RS23700 or WP_000799940.1 or WP_001289142.1

36. S-Adenosyl-L-methionine:[myelin-basic-protein]-arginine N-omega methyltransferase
   S-Adenosyl-L-methionine + [Myeline basic protein] L-arginine <=> S-Adenosyl-L-homocysteine + H+ + [Myeline basic protein] N(omega)-methyl-L-arginine  (cytosol)
   Genes: WP_000095983.1

37. N-Methylputrescine Hydrolase
   H2O + N-methylputrescinium(2+) + O2 => 4-Methylaminobutanal + Hydrogen peroxide + Ammonium  (cytosol)
   Genes: WP_001094307.1

38. methylthioadenosine nucleosidase, EC 3.2.2.16
   5-Methylthioadenosine + H2O => 5-Methylthio-D-ribose + Adenine  (cytosol)
   Genes: SEEM954_RS36255 and SEEM954_RS36255

39. L-ProlineNADP+ 5-oxidoreductase, EC 1.5.1.2
   NADP+ + L-proline <=> 1-Pyrroline-5-carboxylate + 2 H+ + NADPH  (cytosol)
   Genes: WP_000412193.1 or SEEM954_RS28780

40. L-ProlineNAD+ 5-Oxidoreductase, EC 1.5.1.2, 1.5.99.8
   NAD+ + L-proline => 1-Pyrroline-5-carboxylate + 2 H+ + NADH  (cytosol)
   Genes: WP_000412193.1 or SEEM954_RS28780

41. Proline Dehydrogenase, EC 1.5.-.-, 1.5.99.8
   FAD + L-proline => 1-Pyrroline-5-carboxylate + FADH2 + H+  (cytosol)
   Genes: SEEM954_RS31785

42. Proline dehydrogenase (trans-4-Hydroxy-L-proline), EC 1.5.99.8
   trans-4-hydroxy-L-proline + FAD <=> L-1-Pyrroline-3-hydroxy-5-carboxylate + FADH2 + H+  (cytosol)
   Genes: SEEM954_RS31785

43. Glutathionylspermidine amidase, EC 3.5.1.78
   Glutathionylspermidine + H2O => Reduced glutathione + Spermidine  (cytosol)
   Genes: SEEM954_RS41890

44. Glutathionylspermidine synthetase, EC 6.3.1.8
   ATP + Reduced glutathione + Spermidine => ADP + Glutathionylspermidine + H+ + phosphate  (cytosol)
   Genes: SEEM954_RS41890 or WP_000442833.1

45. Spermidine acetyltransferase, EC 2.3.1.57
   Acetyl-CoA + Spermidine => N(1)-acetylspermidinium(2+) + CoA + H+  (cytosol)
   Genes: SEEM954_RS33745 or WP_000199997.1

46. Spermidine acetyltransferase (N8), EC 2.3.1.57, 2.6.1.29
   Acetyl-CoA + Spermidine => CoA + H+ + N(8)-acetylspermidinium(2+)  (cytosol)
   Genes: SEEM954_RS33745 or WP_000199997.1

Genes: SEEM954_RS28920, WP_001180672.1, SEEM954_RS22745, SEEM954_RS26335, WP_001068659.1, WP_000087326.1, SEEM954_RS41595, WP_000098659.1, SEEM954_RS39330, 745022.3.907_7.peg, SEEM954_RS36045, SEEM954_RS41605, WP_000105550.1, SEEM954_RS30405, SEEM954_RS30410, SEEM954_RS27240, SEEM954_RS21980, SEEM954_RS26305, WP_000130179.1, SEEM954_RS39325, WP_000410844.1, SEEM954_RS27985, SEEM954_RS27120, SEEM954_RS41610, WP_000978690.1, WP_001278580.1, SEEM954_RS38860, SEEM954_RS25725, SEEM954_RS32790, WP_001263885.1, WP_000428751.1, SEEM954_RS27980, SEEM954_RS34800, WP_001176283.1, WP_001094307.1, SEEM954_RS36565, SEEM954_RS27890, SEEM954_RS24740, SEEM954_RS31460, WP_000462653.1, 745022.3.1110.peg, SEEM954_RS23700, WP_001289142.1, WP_000799940.1, 745022.3.1109.peg, SEEM954_RS41890, WP_000442833.1, WP_000095983.1, SEEM954_RS36255, 745022.3.906_17.peg, WP_000412193.1, SEEM954_RS28780, SEEM954_RS31785, SEEM954_RS24110, SEEM954_RS26270, WP_000197213.1, WP_000581214.1, SEEM954_RS22200, SEEM954_RS32800, WP_000123953.1, WP_000368447.1, SEEM954_RS32805, SEEM954_RS32795, SEEM954_RS32785, SEEM954_RS33745, WP_000199997.1

Subsystem: Arginine and proline metabolism